2_gapfilling_blastp (AuReMe/MeneVal): nitrate reduction X (dissimilatory, periplasmic)
Organism: an organism or community that the file does not name
3 reactions and 21 genes.

1. Respiratory nitrate reductase 2
   nitrate + 2 a reduced [NapC protein] + 2 H+ -> H2O + 2 an oxidized [NapC protein] + nitrite  (extracellular)
   Genes: (c2745) or (c2287) or (c2739) or (c2741) or (c1132) or (c5067) or (c1898) or (c1897) or (c1899) or (c1688) or (c1685) or (c1687) or (c1686) or (c1900) or (c2744) or (c2746) or (c2743)

2. Ferredoxin-type protein napH
   an ubiquinol [cytosol] + 2 an oxidized [NapC protein] [extracellular] -> a ubiquinone [cytosol] + 2 H+ [extracellular] + 2 a reduced [NapC protein] [extracellular]
   Genes: (c2743) or (c2744)

3. sn-glycerol 3-phosphate:ubiquinone oxidoreductase
   a ubiquinone + sn-glycerol 3-phosphate -> an ubiquinol + glycerone phosphate  (cytosol)
   Genes: (c2782) or (c2783) or (c4203) or (c2784)

Genes: c2745, c2287, c2739, c2741, c1132, c5067, c1898, c1897, c1899, c1688, c1685, c1687, c1686, c1900, c2744, c2746, c2743, c2782, c2783, c4203, c2784